# Biosynthesis of amino acids - Bacillus mycoides WSBC 10204
KEGG pathway bww01230
Organism: Bacillus mycoides WSBC 10204 (Prokaryotes > Bacteria > Bacilli > Bacillus)
Projected from a reference pathway through KEGG orthologs, so not all of it need apply to this organism.
Class: Pathway map

This map presents a modular architecture of the biosynthesis pathways of twenty amino acids, which may be viewed as consisting of the core part and its extensions. The core part is the KEGG module for conversion of three-carbon compounds from glyceraldehyde-3P to pyruvate, together with the pathways around serine and glycine. This KEGG module is the most conserved one in the KEGG MODULE database and is found in almost all the completely sequenced genomes. The extensions are the pathways containing the reaction modules RM001, RM033, RM032, and RM002 for biosynthesis of branched-chain amino acids (left) and basic amino acids (bottom), and the pathways for biosynthesis of histidine and aromatic amino acids (top right). It is interesting to note that the so-called essential amino acids that cannot be synthesized in human and other organisms generally appear in these extensions. Furthermore, the bottom extension of basic amino acids appears to be most divergent containing multiple pathways for lysine biosynthesis and multiple gene sets for arginine biosynthesis.

[Valine/isoleucine biosynthesis, pyruvate => valine / 2-oxobutanoate => isoleucine (module M00019, complete in this genome)]
1) Pyruvate => (S)-2-Acetolactate. (S)-2-Acetolactate + CO2 <=> 2 Pyruvate (R00226, EC 2.2.1.6). Catalysed by acetolactate synthase I/II/III large subunit: ilvB (bwei_3600), alsS (bwei_4140); acetolactate synthase I/III small subunit: ilvN (bwei_3599).
2) (S)-2-Acetolactate <=> 3-Hydroxy-3-methyl-2-oxobutanoic acid (R05071, EC 1.1.1.86). Catalysed by ketol-acid reductoisomerase: ilvC (bwei_3598).
3) 3-Hydroxy-3-methyl-2-oxobutanoic acid => (R)-2,3-Dihydroxy-3-methylbutanoate. (R)-2,3-Dihydroxy-3-methylbutanoate + NADP+ <=> 3-Hydroxy-3-methyl-2-oxobutanoic acid + NADPH + H+ (R04440, EC 1.1.1.86). Catalysed by ketol-acid reductoisomerase: ilvC.
  Alternative to steps 2-3: (S)-2-Acetolactate => (R)-2,3-Dihydroxy-3-methylbutanoate. (R)-2,3-Dihydroxy-3-methylbutanoate + NADP+ <=> (S)-2-Acetolactate + NADPH + H+ (R04439, EC 1.1.1.86). Catalysed by ketol-acid reductoisomerase: ilvC.
4) (R)-2,3-Dihydroxy-3-methylbutanoate => 3-Methyl-2-oxobutanoic acid. (R)-2,3-Dihydroxy-3-methylbutanoate <=> 3-Methyl-2-oxobutanoic acid + H2O (R04441, EC 4.2.1.9). Catalysed by dihydroxy-acid dehydratase: ilvD (bwei_3176).
5) 3-Methyl-2-oxobutanoic acid <=> L-Valine. L-Valine + 2-Oxoglutarate <=> 3-Methyl-2-oxobutanoic acid + L-Glutamate (R01214, EC 2.6.1.42). Catalysed by branched-chain amino acid aminotransferase: ilvE (bwei_3601).
6) New starting compound: 2-Oxobutanoate => (S)-2-Aceto-2-hydroxybutanoate. Pyruvate + 2-Oxobutanoate <=> (S)-2-Aceto-2-hydroxybutanoate + CO2 (R08648, EC 2.2.1.6). Catalysed by acetolactate synthase I/II/III large subunit: ilvB, alsS; acetolactate synthase I/III small subunit: ilvN.
7) (S)-2-Aceto-2-hydroxybutanoate <=> (R)-3-Hydroxy-3-methyl-2-oxopentanoate (R05069, EC 1.1.1.86). Catalysed by ketol-acid reductoisomerase: ilvC.
8) (R)-3-Hydroxy-3-methyl-2-oxopentanoate => (R)-2,3-Dihydroxy-3-methylpentanoate. (R)-2,3-Dihydroxy-3-methylpentanoate + NADP+ <=> (R)-3-Hydroxy-3-methyl-2-oxopentanoate + NADPH + H+ (R05068, EC 1.1.1.86). Catalysed by ketol-acid reductoisomerase: ilvC.
9) (R)-2,3-Dihydroxy-3-methylpentanoate => (S)-3-Methyl-2-oxopentanoic acid. (R)-2,3-Dihydroxy-3-methylpentanoate <=> (S)-3-Methyl-2-oxopentanoic acid + H2O (R05070, EC 4.2.1.9). Catalysed by dihydroxy-acid dehydratase: ilvD.
10) (S)-3-Methyl-2-oxopentanoic acid <=> L-Isoleucine. L-Isoleucine + 2-Oxoglutarate <=> (S)-3-Methyl-2-oxopentanoic acid + L-Glutamate (R02199, EC 2.6.1.42). Catalysed by branched-chain amino acid aminotransferase: ilvE.

[Lysine biosynthesis, acetyl-DAP pathway, aspartate => lysine (module M00525, complete in this genome)]
1) L-Aspartate => 4-Phospho-L-aspartate. ATP + L-Aspartate <=> ADP + 4-Phospho-L-aspartate (R00480, EC 2.7.2.4). Catalysed by aspartate kinase: dapG2 (bwei_1158), dapG1 (bwei_3213).
2) 4-Phospho-L-aspartate => L-Aspartate 4-semialdehyde. L-Aspartate 4-semialdehyde + Orthophosphate + NADP+ <=> 4-Phospho-L-aspartate + NADPH + H+ (R02291, EC 1.2.1.11). Catalysed by aspartate-semialdehyde dehydrogenase: asd1 (bwei_1157), asd2 (bwei_2603).
3) L-Aspartate 4-semialdehyde => (2S,4S)-4-Hydroxy-2,3,4,5-tetrahydrodipicolinate. L-Aspartate 4-semialdehyde + Pyruvate <=> (2S,4S)-4-Hydroxy-2,3,4,5-tetrahydrodipicolinate + H2O (R10147, EC 4.3.3.7). Catalysed by 4-hydroxy-tetrahydrodipicolinate synthase: dapA1 (bwei_1159), dapA2 (bwei_2197).
4) (2S,4S)-4-Hydroxy-2,3,4,5-tetrahydrodipicolinate => 2,3,4,5-Tetrahydrodipicolinate. 2,3,4,5-Tetrahydrodipicolinate + NAD+ + H2O <=> (2S,4S)-4-Hydroxy-2,3,4,5-tetrahydrodipicolinate + NADH + H+ (R04198, EC 1.17.1.8). Catalysed by 4-hydroxy-tetrahydrodipicolinate reductase: dapB (bwei_3457). Alternatively: 2,3,4,5-Tetrahydrodipicolinate + NADP+ + H2O <=> (2S,4S)-4-Hydroxy-2,3,4,5-tetrahydrodipicolinate + NADPH + H+ (R04199, EC 1.17.1.8). Catalysed by 4-hydroxy-tetrahydrodipicolinate reductase: dapB.
5) 2,3,4,5-Tetrahydrodipicolinate => N-Acetyl-L-2-amino-6-oxopimelate. 2,3,4,5-Tetrahydrodipicolinate + Acetyl-CoA + H2O <=> N-Acetyl-L-2-amino-6-oxopimelate + CoA (R04364, EC 2.3.1.89). Catalysed by tetrahydrodipicolinate N-acetyltransferase: dapD (bwei_0972).
6) N-Acetyl-L-2-amino-6-oxopimelate => N6-Acetyl-LL-2,6-diaminoheptanedioate. N6-Acetyl-LL-2,6-diaminoheptanedioate + 2-Oxoglutarate <=> N-Acetyl-L-2-amino-6-oxopimelate + L-Glutamate (R04467, EC 2.6.1.-). Catalysed by aminotransferase: patA (bwei_0943).
7) N6-Acetyl-LL-2,6-diaminoheptanedioate => LL-2,6-Diaminoheptanedioate. N6-Acetyl-LL-2,6-diaminoheptanedioate + H2O <=> Acetate + LL-2,6-Diaminoheptanedioate (R02733, EC 3.5.1.47). Catalysed by N-acetyldiaminopimelate deacetylase: ykuR (bwei_0973).
8) LL-2,6-Diaminoheptanedioate <=> meso-2,6-Diaminoheptanedioate (R02735, EC 5.1.1.7). Catalysed by diaminopimelate epimerase: dapF (bwei_4832).
9) meso-2,6-Diaminoheptanedioate => L-Lysine. meso-2,6-Diaminoheptanedioate <=> L-Lysine + CO2 (R00451, EC 4.1.1.20). Catalysed by diaminopimelate decarboxylase: lysA (bwei_3578).

[Methionine biosynthesis, aspartate => homoserine => methionine (module M00017, complete in this genome)]
1) L-Aspartate => 4-Phospho-L-aspartate. Reaction R00480 (dapG2, dapG1), as in step 1 of module M00525.
2) 4-Phospho-L-aspartate => L-Aspartate 4-semialdehyde. Reaction R02291 (asd1, asd2), as in step 2 of module M00525.
3) L-Aspartate 4-semialdehyde => L-Homoserine. L-Homoserine + NAD+ <=> L-Aspartate 4-semialdehyde + NADH + H+ (R01773, EC 1.1.1.3). Catalysed by homoserine dehydrogenase: hom1 (bwei_2303), hom2 (bwei_3049), hom3 (bwei_4379). Alternatively: L-Homoserine + NADP+ <=> L-Aspartate 4-semialdehyde + NADPH + H+ (R01775, EC 1.1.1.3). Catalysed by homoserine dehydrogenase: hom1, hom2, hom3.
4) L-Homoserine => O-Succinyl-L-homoserine. Succinyl-CoA + L-Homoserine <=> CoA + O-Succinyl-L-homoserine (R01777, EC 2.3.1.46). Catalysed by homoserine O-acetyltransferase/O-succinyltransferase: metX (bwei_0158); homoserine O-succinyltransferase/O-acetyltransferase: metA (bwei_4378).
5) O-Succinyl-L-homoserine => L-Cystathionine. O-Succinyl-L-homoserine + L-Cysteine <=> L-Cystathionine + Succinate (R03260, EC 2.5.1.48). Catalysed by cystathionine gamma-synthase: metB (bwei_0680).
6) From the product of step 3: L-Homoserine => O-Phospho-L-homoserine. ATP + L-Homoserine <=> ADP + O-Phospho-L-homoserine (R01771, EC 2.7.1.39). Catalysed by homoserine kinase: thrB (bwei_3047).
7) O-Phospho-L-homoserine => L-Cystathionine. Reaction R13363. No gene is listed for this step.
8) L-Cystathionine => L-Homocysteine. L-Cystathionine + H2O <=> L-Homocysteine + Ammonia + Pyruvate (R01286, EC 4.4.1.13). Catalysed by cysteine-S-conjugate beta-lyase: metC (bwei_0679); cysteine-S-conjugate beta-lyase: patB (bwei_4861).
9) L-Homocysteine => L-Methionine. 5-Methyltetrahydrofolate + L-Homocysteine <=> Tetrahydrofolate + L-Methionine (R00946, EC 2.1.1.13). Catalysed by 5-methyltetrahydrofolate--homocysteine methyltransferase: metH (bwei_0682); methionine synthase / methylenetetrahydrofolate reductase (NADH): metF (bwei_0681). Alternatively: 5-Methyltetrahydropteroyltri-L-glutamate + L-Homocysteine <=> Tetrahydropteroyltri-L-glutamate + L-Methionine (R04405, EC 2.1.1.14). Catalysed by 5-methyltetrahydropteroyltriglutamate--homocysteine methyltransferase: metE (bwei_0949).

[Histidine biosynthesis, PRPP => histidine (module M00026, complete in this genome)]
1) 5-Phospho-alpha-D-ribose 1-diphosphate => 1-(5-Phospho-D-ribosyl)-ATP. 1-(5-Phospho-D-ribosyl)-ATP + Diphosphate <=> ATP + 5-Phospho-alpha-D-ribose 1-diphosphate (R01071, EC 2.4.2.17). Catalysed by ATP phosphoribosyltransferase: hisG (bwei_3592); ATP phosphoribosyltransferase regulatory subunit: hisZ (bwei_3593).
2) 1-(5-Phospho-D-ribosyl)-ATP => Phosphoribosyl-AMP. 1-(5-Phospho-D-ribosyl)-ATP + H2O <=> Phosphoribosyl-AMP + Diphosphate (R04035, EC 3.6.1.31). Catalysed by phosphoribosyl-ATP pyrophosphohydrolase: hisE (bwei_3585).
3) Phosphoribosyl-AMP => 5-(5-Phospho-D-ribosylaminoformimino)-1-(5-phosphoribosyl)-imidazole-4-carboxamide. Phosphoribosyl-AMP + H2O <=> 5-(5-Phospho-D-ribosylaminoformimino)-1-(5-phosphoribosyl)-imidazole-4-carboxamide (R04037, EC 3.5.4.19). Catalysed by phosphoribosyl-AMP cyclohydrolase: hisI (bwei_3586).
4) 5-(5-Phospho-D-ribosylaminoformimino)-1-(5-phosphoribosyl)-imidazole-4-carboxamide <=> N-(5'-Phospho-D-1'-ribulosylformimino)-5-amino-1-(5''-phospho-D-ribosyl)-4-imidazolecarboxamide (R04640, EC 5.3.1.16). Catalysed by phosphoribosylformimino-5-aminoimidazole carboxamide ribotide isomerase: hisA (bwei_3588).
5) N-(5'-Phospho-D-1'-ribulosylformimino)-5-amino-1-(5''-phospho-D-ribosyl)-4-imidazolecarboxamide => D-erythro-1-(Imidazol-4-yl)glycerol 3-phosphate. N-(5'-Phospho-D-1'-ribulosylformimino)-5-amino-1-(5''-phospho-D-ribosyl)-4-imidazolecarboxamide + L-Glutamine <=> D-erythro-1-(Imidazol-4-yl)glycerol 3-phosphate + 1-(5'-Phosphoribosyl)-5-amino-4-imidazolecarboxamide + L-Glutamate (R04558, EC 4.3.2.10). Catalysed by imidazole glycerol-phosphate synthase subunit HisF: hisF (bwei_3587); imidazole glycerol-phosphate synthase subunit HisH: hisH (bwei_3589).
6) D-erythro-1-(Imidazol-4-yl)glycerol 3-phosphate => 3-(Imidazol-4-yl)-2-oxopropyl phosphate. D-erythro-1-(Imidazol-4-yl)glycerol 3-phosphate <=> 3-(Imidazol-4-yl)-2-oxopropyl phosphate + H2O (R03457, EC 4.2.1.19). Catalysed by imidazoleglycerol-phosphate dehydratase: hisB (bwei_3590).
7) 3-(Imidazol-4-yl)-2-oxopropyl phosphate => L-Histidinol phosphate. L-Histidinol phosphate + 2-Oxoglutarate <=> 3-(Imidazol-4-yl)-2-oxopropyl phosphate + L-Glutamate (R03243, EC 2.6.1.9). Catalysed by histidinol-phosphate aminotransferase: hisC1 (bwei_2075), hisC2 (bwei_3473).
8) L-Histidinol phosphate => L-Histidinol. L-Histidinol phosphate + H2O <=> L-Histidinol + Orthophosphate (R03013, EC 3.1.3.15). Catalysed by histidinol-phosphatase (PHP family): hisJ (bwei_3584).
9) L-Histidinol => L-Histidinal. L-Histidinol + NAD+ <=> L-Histidinal + NADH + H+ (R03012, EC 1.1.1.23). Catalysed by histidinol dehydrogenase: hisD (bwei_3591).
10) L-Histidinal => L-Histidine. L-Histidinal + H2O + NAD+ <=> L-Histidine + NADH + H+ (R01163, EC 1.1.1.23). Catalysed by histidinol dehydrogenase: hisD.

[Shikimate pathway, phosphoenolpyruvate + erythrose-4P => chorismate (module M00022, complete in this genome)]
1) Phosphoenolpyruvate + D-Erythrose 4-phosphate => 2-Dehydro-3-deoxy-D-arabino-heptonate 7-phosphate. Phosphoenolpyruvate + D-Erythrose 4-phosphate + H2O <=> 2-Dehydro-3-deoxy-D-arabino-heptonate 7-phosphate + Orthophosphate (R01826, EC 2.5.1.54). Catalysed by 3-deoxy-7-phosphoheptulonate synthase / chorismate mutase: aroA2 (bwei_2073).
2) 2-Dehydro-3-deoxy-D-arabino-heptonate 7-phosphate => 3-Dehydroquinate. 2-Dehydro-3-deoxy-D-arabino-heptonate 7-phosphate <=> 3-Dehydroquinate + Orthophosphate (R03083, EC 4.2.3.4). Catalysed by 3-dehydroquinate synthase: aroB (bwei_3475).
3) 3-Dehydroquinate => 3-Dehydroshikimate. 3-Dehydroquinate <=> 3-Dehydroshikimate + H2O (R03084, EC 4.2.1.10). Catalysed by 3-dehydroquinate dehydratase II: aroQ (bwei_0738).
4) 3-Dehydroshikimate => Shikimate. Shikimate + NADP+ <=> 3-Dehydroshikimate + NADPH + H+ (R02413, EC 1.1.1.25). Catalysed by shikimate dehydrogenase: aroE (bwei_0601).
5) Shikimate => Shikimate 3-phosphate. ATP + Shikimate <=> ADP + Shikimate 3-phosphate (R02412, EC 2.7.1.71). Catalysed by shikimate kinase: aroK (bwei_0702).
6) Shikimate 3-phosphate => 5-O-(1-Carboxyvinyl)-3-phosphoshikimate. Phosphoenolpyruvate + Shikimate 3-phosphate <=> Orthophosphate + 5-O-(1-Carboxyvinyl)-3-phosphoshikimate (R03460, EC 2.5.1.19). Catalysed by 3-phosphoshikimate 1-carboxyvinyltransferase: aroA1 (bwei_2077), aroA4 (bwei_3472).
7) 5-O-(1-Carboxyvinyl)-3-phosphoshikimate => Chorismate. 5-O-(1-Carboxyvinyl)-3-phosphoshikimate <=> Chorismate + Orthophosphate (R01714, EC 4.2.3.5). Catalysed by chorismate synthase: aroC2 (bwei_2074), aroC1 (bwei_3476).

[Glycolysis, core module involving three-carbon compounds (module M00002, complete in this genome)]
1) Glycerone phosphate <=> D-Glyceraldehyde 3-phosphate. D-Glyceraldehyde 3-phosphate <=> Glycerone phosphate (R01015, EC 5.3.1.1). Catalysed by triosephosphate isomerase (TIM): tpiA (bwei_4661).
2) D-Glyceraldehyde 3-phosphate <=> 3-Phospho-D-glyceroyl phosphate. D-Glyceraldehyde 3-phosphate + Orthophosphate + NAD+ <=> 3-Phospho-D-glyceroyl phosphate + NADH + H+ (R01061, EC 1.2.1.12, 1.2.1.59). Catalysed by glyceraldehyde 3-phosphate dehydrogenase (phosphorylating): gapA (bwei_4659); glyceraldehyde-3-phosphate dehydrogenase (NAD(P)+) (phosphorylating): gapB (bwei_0312). Alternatively: D-Glyceraldehyde 3-phosphate + Orthophosphate + NADP+ <=> 3-Phospho-D-glyceroyl phosphate + NADPH + H+ (R01063, EC 1.2.1.59). Catalysed by glyceraldehyde-3-phosphate dehydrogenase (NAD(P)+) (phosphorylating): gapB.
3) 3-Phospho-D-glyceroyl phosphate <=> 3-Phospho-D-glycerate. ATP + 3-Phospho-D-glycerate <=> ADP + 3-Phospho-D-glyceroyl phosphate (R01512, EC 2.7.2.3). Catalysed by phosphoglycerate kinase: pgk (bwei_4660).
4) 3-Phospho-D-glycerate <=> 2-Phospho-D-glycerate. 2-Phospho-D-glycerate <=> 3-Phospho-D-glycerate (R01518, EC 5.4.2.11, 5.4.2.12). Catalysed by 2,3-bisphosphoglycerate-dependent phosphoglycerate mutase: pgm4 (bwei_1216), pgm (bwei_1870), gpmA1 (bwei_2543), pgm2 (bwei_2950), gpmA2 (bwei_3272), pgmA (bwei_4799); 2,3-bisphosphoglycerate-independent phosphoglycerate mutase: gpmI (bwei_4662).
5) 2-Phospho-D-glycerate <=> Phosphoenolpyruvate. 2-Phospho-D-glycerate <=> Phosphoenolpyruvate + H2O (R00658, EC 4.2.1.11). Catalysed by enolase 1/2/3: eno (bwei_4663).
6) Phosphoenolpyruvate => Pyruvate. ATP + Pyruvate <=> ADP + Phosphoenolpyruvate (R00200, EC 2.7.1.40). Catalysed by pyruvate kinase: pyk2 (bwei_0296), pyk (bwei_1606).

[Tryptophan biosynthesis, chorismate => tryptophan (module M00023, complete in this genome)]
1) Chorismate => Anthranilate. Chorismate + Ammonia <=> Anthranilate + Pyruvate + H2O (R00985, EC 4.1.3.27). Catalysed by anthranilate synthase component I: trpE (bwei_3765); anthranilate synthase component II: trpGD (bwei_3764). Alternatively: Chorismate + L-Glutamine <=> Anthranilate + Pyruvate + L-Glutamate (R00986, EC 4.1.3.27). Catalysed by anthranilate synthase component I: trpE; anthranilate synthase component II: trpGD.
2) Anthranilate => N-(5-Phospho-D-ribosyl)anthranilate. N-(5-Phospho-D-ribosyl)anthranilate + Diphosphate <=> Anthranilate + 5-Phospho-alpha-D-ribose 1-diphosphate (R01073, EC 2.4.2.18). Catalysed by anthranilate phosphoribosyltransferase: trpD (bwei_3763).
3) N-(5-Phospho-D-ribosyl)anthranilate <=> 1-(2-Carboxyphenylamino)-1-deoxy-D-ribulose 5-phosphate (R03509, EC 5.3.1.24). Catalysed by phosphoribosylanthranilate isomerase: trpF (bwei_3761).
4) 1-(2-Carboxyphenylamino)-1-deoxy-D-ribulose 5-phosphate => Indoleglycerol phosphate. 1-(2-Carboxyphenylamino)-1-deoxy-D-ribulose 5-phosphate <=> Indoleglycerol phosphate + CO2 + H2O (R03508, EC 4.1.1.48). Catalysed by indole-3-glycerol phosphate synthase: trpC (bwei_3762).
5) Indoleglycerol phosphate => L-Tryptophan. L-Serine + Indoleglycerol phosphate <=> L-Tryptophan + D-Glyceraldehyde 3-phosphate + H2O (R02722, EC 4.2.1.20). Catalysed by tryptophan synthase alpha chain: trpA (bwei_3759); tryptophan synthase beta chain: trpB (bwei_3760).

[Ornithine biosynthesis, glutamate => ornithine (module M00028, complete in this genome)]
1) L-Glutamate => N-Acetyl-L-glutamate. Acetyl-CoA + L-Glutamate <=> CoA + N-Acetyl-L-glutamate (R00259, EC 2.3.1.1). Catalysed by amino-acid N-acetyltransferase: bwei_4170; glutamate N-acetyltransferase / amino-acid N-acetyltransferase: argJ (bwei_0818).
2) N-Acetyl-L-glutamate => N-Acetyl-L-glutamate 5-phosphate. ATP + N-Acetyl-L-glutamate <=> ADP + N-Acetyl-L-glutamate 5-phosphate (R02649, EC 2.7.2.8). Catalysed by acetylglutamate kinase: argB (bwei_0819).
3) N-Acetyl-L-glutamate 5-phosphate => N-Acetyl-L-glutamate 5-semialdehyde. N-Acetyl-L-glutamate 5-semialdehyde + Orthophosphate + NADP+ <=> N-Acetyl-L-glutamate 5-phosphate + NADPH + H+ (R03443, EC 1.2.1.38). Catalysed by N-acetyl-gamma-glutamyl-phosphate reductase: argC (bwei_0817).
4) N-Acetyl-L-glutamate 5-semialdehyde => N-Acetylornithine. N-Acetylornithine + 2-Oxoglutarate <=> N-Acetyl-L-glutamate 5-semialdehyde + L-Glutamate (R02283, EC 2.6.1.11). Catalysed by acetylornithine/N-succinyldiaminopimelate aminotransferase: argD (bwei_0820), argD (bwei_2007).
5) N-Acetylornithine => L-Ornithine. N-Acetylornithine + H2O <=> Acetate + L-Ornithine (R00669, EC 3.5.1.16). Catalysed by acetylornithine deacetylase: argE1 (bwei_2748). Alternatively: N-Acetylornithine + L-Glutamate <=> L-Ornithine + N-Acetyl-L-glutamate (R02282, EC 2.3.1.35). Catalysed by glutamate N-acetyltransferase / amino-acid N-acetyltransferase: argJ.

[Cysteine biosynthesis, methionine => cysteine (module M00609, complete in this genome)]
1) L-Methionine => S-Adenosyl-L-methionine. Orthophosphate + Diphosphate + S-Adenosyl-L-methionine <=> ATP + L-Methionine + H2O (R00177, EC 2.5.1.6). Catalysed by S-adenosylmethionine synthetase: metK (bwei_0125).
2) S-Adenosyl-L-methionine <=> S-Adenosyl-L-homocysteine (R10404, EC 2.1.1.-). Catalysed by putative AdoMet-dependent methyltransferase: yrrT (bwei_0564).
3) S-Adenosyl-L-homocysteine => S-Ribosyl-L-homocysteine. S-Adenosyl-L-homocysteine + H2O <=> S-Ribosyl-L-homocysteine + Adenine (R00194, EC 3.2.2.9). Catalysed by adenosylhomocysteine nucleosidase: bwei_0565, mtnN (bwei_1613), bwei_2160, Phosphorylase (bwei_2459).
4) S-Ribosyl-L-homocysteine => L-Homocysteine. S-Ribosyl-L-homocysteine <=> (S)-4,5-Dihydroxypentane-2,3-dione + L-Homocysteine (R01291, EC 4.4.1.21). Catalysed by S-ribosylhomocysteine lyase: luxS (bwei_0090).
5) L-Homocysteine => L-Cystathionine. O-Acetyl-L-serine + L-Homocysteine <=> L-Cystathionine + Acetate (R10305, EC 2.5.1.134). Catalysed by cystathionine beta-synthase (O-acetyl-L-serine): mccA (bwei_0566).
6) L-Cystathionine => L-Cysteine. L-Cystathionine + H2O <=> L-Cysteine + Ammonia + 2-Oxobutanoate (R01001, EC 4.4.1.1). Catalysed by cystathionine gamma-lyase / homocysteine desulfhydrase: mccB (bwei_0567).

[Pentose phosphate pathway, non-oxidative phase, fructose-6P => ribose-5P (module M00007, complete in this genome)]
1) D-Fructose 6-phosphate + D-Glyceraldehyde 3-phosphate <=> D-Erythrose 4-phosphate + D-Xylulose 5-phosphate (R01067, EC 2.2.1.1). Catalysed by transketolase: tkt (bwei_1275).
2) D-Erythrose 4-phosphate + D-Fructose 6-phosphate <=> Sedoheptulose 7-phosphate + D-Glyceraldehyde 3-phosphate. Sedoheptulose 7-phosphate + D-Glyceraldehyde 3-phosphate <=> D-Erythrose 4-phosphate + D-Fructose 6-phosphate (R08575, EC 2.2.1.2). Catalysed by transaldolase: tal (bwei_1552), fsa (bwei_4928).
3) Sedoheptulose 7-phosphate + D-Glyceraldehyde 3-phosphate <=> D-Ribose 5-phosphate + D-Xylulose 5-phosphate (R01641, EC 2.2.1.1). Catalysed by transketolase: tkt.
4) D-Xylulose 5-phosphate <=> D-Ribulose 5-phosphate. D-Ribulose 5-phosphate <=> D-Xylulose 5-phosphate (R01529, EC 5.1.3.1). Catalysed by ribulose-phosphate 3-epimerase: rpe (bwei_1097).
5) D-Ribulose 5-phosphate <=> D-Ribose 5-phosphate. D-Ribose 5-phosphate <=> D-Ribulose 5-phosphate (R01056, EC 5.3.1.6). Catalysed by ribose 5-phosphate isomerase A: rpiA (bwei_2239); ribose 5-phosphate isomerase B: rpiB (bwei_4461).

[Citrate cycle, first carbon oxidation, oxaloacetate => 2-oxoglutarate (module M00010, complete in this genome)]
1) Oxaloacetate + Acetyl-CoA => Citrate. Citrate + CoA <=> Acetyl-CoA + H2O + Oxaloacetate (R00351, EC 2.3.3.1, 2.3.3.5). Catalysed by citrate synthase: mmgD (bwei_2685); 2-methylcitrate synthase: citZ (bwei_0300).
2) Citrate => Isocitrate. Citrate <=> cis-Aconitate + H2O (R01325, EC 4.2.1.3). Catalysed by aconitate hydratase A / 2-methylisocitrate dehydratase: acnA (bwei_1341). Then: Isocitrate <=> cis-Aconitate + H2O (R01900, EC 4.2.1.3). Catalysed by aconitate hydratase A / 2-methylisocitrate dehydratase: acnA. Alternatively: Citrate <=> Isocitrate (R01324, EC 4.2.1.3). Catalysed by aconitate hydratase A / 2-methylisocitrate dehydratase: acnA.
3) Isocitrate => 2-Oxoglutarate. Isocitrate + NADP+ <=> Oxalosuccinate + NADPH + H+ (R01899, EC 1.1.1.42). Catalysed by isocitrate dehydrogenase: icd (bwei_0301). Then: Oxalosuccinate <=> 2-Oxoglutarate + CO2 (R00268, EC 1.1.1.42). Catalysed by isocitrate dehydrogenase: icd. Alternatively: Isocitrate + NADP+ <=> 2-Oxoglutarate + CO2 + NADPH + H+ (R00267, EC 1.1.1.42). Catalysed by isocitrate dehydrogenase: icd.

[Proline biosynthesis, glutamate => proline (module M00015, complete in this genome)]
1) L-Glutamate => L-Glutamyl 5-phosphate. ATP + L-Glutamate <=> ADP + L-Glutamyl 5-phosphate (R00239, EC 2.7.2.11). Catalysed by glutamate 5-kinase: proB (bwei_2031).
2) L-Glutamyl 5-phosphate => L-Glutamate 5-semialdehyde. L-Glutamate 5-semialdehyde + Orthophosphate + NADP+ <=> L-Glutamyl 5-phosphate + NADPH + H+ (R03313, EC 1.2.1.41). Catalysed by glutamate-5-semialdehyde dehydrogenase: proA (bwei_2032).
3) L-Glutamate 5-semialdehyde => (S)-1-Pyrroline-5-carboxylate. L-Glutamate 5-semialdehyde <=> (S)-1-Pyrroline-5-carboxylate + H2O (R03314). Non-enzymatic.
4) (S)-1-Pyrroline-5-carboxylate => L-Proline. L-Proline + NADP+ <=> (S)-1-Pyrroline-5-carboxylate + NADPH + H+ (R01251, EC 1.5.1.2). Catalysed by pyrroline-5-carboxylate reductase: bwei_0813, proC (bwei_2029), bwei_5540.

[Arginine biosynthesis, ornithine => arginine (module M00844, complete in this genome)]
1) Carbamoyl phosphate + L-Ornithine => L-Citrulline. Carbamoyl phosphate + L-Ornithine <=> Orthophosphate + L-Citrulline (R01398, EC 2.1.3.3). Catalysed by ornithine carbamoyltransferase: argF2 (bwei_0821), argF1 (bwei_5190).
2) L-Citrulline + L-Aspartate => N-(L-Arginino)succinate. ATP + L-Citrulline + L-Aspartate <=> AMP + Diphosphate + N-(L-Arginino)succinate (R01954, EC 6.3.4.5). Catalysed by argininosuccinate synthase: argG (bwei_0262).
3) N-(L-Arginino)succinate => L-Arginine + Fumarate. N-(L-Arginino)succinate <=> Fumarate + L-Arginine (R01086, EC 4.3.2.1). Catalysed by argininosuccinate lyase: argH1 (bwei_0263), argH2 (bwei_1390).

[Cysteine biosynthesis, serine => cysteine (module M00021, complete in this genome)]
1) L-Serine => O-Acetyl-L-serine. L-Serine + Acetyl-CoA <=> O-Acetyl-L-serine + CoA (R00586, EC 2.3.1.30). Catalysed by serine O-acetyltransferase: cysE (bwei_5592).
2) O-Acetyl-L-serine + Hydrogen sulfide => L-Cysteine. O-Acetyl-L-serine + Hydrogen sulfide <=> L-Cysteine + Acetate (R00897, EC 2.5.1.47). Catalysed by cysteine synthase: cysK2 (bwei_3194), cysK1 (bwei_5697).

[Lysine biosynthesis, succinyl-DAP pathway, aspartate => lysine (module M00016, partly present)]
1) L-Aspartate => 4-Phospho-L-aspartate. Reaction R00480 (dapG2, dapG1), as in step 1 of module M00525.
2) 4-Phospho-L-aspartate => L-Aspartate 4-semialdehyde. Reaction R02291 (asd1, asd2), as in step 2 of module M00525.
3) L-Aspartate 4-semialdehyde => (2S,4S)-4-Hydroxy-2,3,4,5-tetrahydrodipicolinate. Reaction R10147 (dapA1, dapA2), as in step 3 of module M00525.
4) (2S,4S)-4-Hydroxy-2,3,4,5-tetrahydrodipicolinate => 2,3,4,5-Tetrahydrodipicolinate. Reaction R04198 (dapB), as in step 4 of module M00525. Alternatively: Reaction R04199 (dapB), as in step 4 of module M00525.
5) 2,3,4,5-Tetrahydrodipicolinate => N-Succinyl-2-L-amino-6-oxoheptanedioate. Reaction R04365. No gene is listed for this step.
6) N-Succinyl-2-L-amino-6-oxoheptanedioate => N-Succinyl-LL-2,6-diaminoheptanedioate. N-Succinyl-LL-2,6-diaminoheptanedioate + 2-Oxoglutarate <=> N-Succinyl-2-L-amino-6-oxoheptanedioate + L-Glutamate (R04475, EC 2.6.1.17). Catalysed by acetylornithine/N-succinyldiaminopimelate aminotransferase: argD.
7) N-Succinyl-LL-2,6-diaminoheptanedioate => LL-2,6-Diaminoheptanedioate. N-Succinyl-LL-2,6-diaminoheptanedioate + H2O <=> Succinate + LL-2,6-Diaminoheptanedioate (R02734, EC 3.5.1.18). Catalysed by succinyl-diaminopimelate desuccinylase: ytjP (bwei_0185).
8) LL-2,6-Diaminoheptanedioate => meso-2,6-Diaminoheptanedioate. Reaction R02735 (dapF), as in step 8 of module M00525.
9) meso-2,6-Diaminoheptanedioate => L-Lysine. Reaction R00451 (lysA), as in step 9 of module M00525.

[Isoleucine biosynthesis, pyruvate => 2-oxobutanoate (module M00535, partly present)]
1) Pyruvate => (R)-2-Methylmalate. Reaction R07399. No gene is listed for this step.
2) (R)-2-Methylmalate => 2-Methylmaleate. (R)-2-Methylmalate <=> 2-Methylmaleate + H2O (R03896, EC 4.2.1.35). Catalysed by 3-isopropylmalate/(R)-2-methylmalate dehydratase large subunit: leuC (bwei_3595); 3-isopropylmalate/(R)-2-methylmalate dehydratase small subunit: leuD (bwei_3594).
3) 2-Methylmaleate => D-erythro-3-Methylmalate. 2-Methylmaleate + H2O <=> D-erythro-3-Methylmalate (R03898, EC 4.2.1.35). Catalysed by 3-isopropylmalate/(R)-2-methylmalate dehydratase large subunit: leuC; 3-isopropylmalate/(R)-2-methylmalate dehydratase small subunit: leuD.
4) D-erythro-3-Methylmalate => 2-Oxobutanoate. 2-Oxobutanoate + CO2 + NADH + H+ <=> D-erythro-3-Methylmalate + NAD+ (R00994, EC 1.1.1.85). Catalysed by 3-isopropylmalate dehydrogenase: leuB (bwei_3596).

[Serine biosynthesis, glycerate-3P => serine (module M00020, partly present)]
1) 3-Phospho-D-glycerate <=> 3-Phosphonooxypyruvate. 3-Phospho-D-glycerate + NAD+ <=> 3-Phosphonooxypyruvate + NADH + H+ (R01513, EC 1.1.1.95). Catalysed by D-3-phosphoglycerate dehydrogenase / 2-oxoglutarate reductase: serA (bwei_1794).
2) 3-Phosphonooxypyruvate <=> O-Phospho-L-serine. O-Phospho-L-serine + 2-Oxoglutarate <=> 3-Phosphonooxypyruvate + L-Glutamate (R04173, EC 2.6.1.52). Catalysed by phosphoserine aminotransferase: serC (bwei_1793).
3) O-Phospho-L-serine => L-Serine. Reaction R00582. No gene is listed for this step.

[Formaldehyde assimilation, ribulose monophosphate pathway (module M00345, partly present)]
1) D-Ribulose 5-phosphate + Formaldehyde <=> D-arabino-Hex-3-ulose 6-phosphate. Reaction R05338. No gene is listed for this step.
2) D-arabino-Hex-3-ulose 6-phosphate <=> D-Fructose 6-phosphate. Reaction R05339. No gene is listed for this step.
3) D-Fructose 6-phosphate <=> D-Fructose 1,6-bisphosphate. ATP + D-Fructose 6-phosphate <=> ADP + D-Fructose 1,6-bisphosphate (R00756, EC 2.7.1.11). Catalysed by 6-phosphofructokinase 1: pfkA (bwei_0295).
4) D-Fructose 1,6-bisphosphate <=> D-Glyceraldehyde 3-phosphate. D-Fructose 1,6-bisphosphate <=> Glycerone phosphate + D-Glyceraldehyde 3-phosphate (R01068, EC 4.1.2.13). Catalysed by fructose-bisphosphate aldolase, class II: fba2 (bwei_1733), fba1 (bwei_4442).

[Further reactions]
  N-Acetyl-L-citrulline => L-Citrulline. N-Acetyl-L-citrulline + H2O <=> Acetate + L-Citrulline (R09107, EC 3.5.1.16). Catalysed by acetylornithine deacetylase: argE1.
  2,3,4,5-Tetrahydrodipicolinate => LL-2,6-Diaminoheptanedioate. LL-2,6-Diaminoheptanedioate + 2-Oxoglutarate <=> 2,3,4,5-Tetrahydrodipicolinate + L-Glutamate + H2O (R07613, EC 2.6.1.83). Catalysed by LL-diaminopimelate aminotransferase: aspB2 (bwei_2126).
  L-Threonine => 2-Oxobutanoate. L-Threonine <=> 2-Oxobutanoate + Ammonia (R00996, EC 4.3.1.19). Catalysed by threonine dehydratase: ilvA (bwei_3175).
  L-Arginine => L-Ornithine + Urea. L-Arginine + H2O <=> L-Ornithine + Urea (R00551, EC 3.5.3.1). Catalysed by arginase: rocF (bwei_5574).
  O-Phospho-L-homoserine => L-Threonine. O-Phospho-L-homoserine + H2O <=> L-Threonine + Orthophosphate (R01466, EC 4.2.3.1). Catalysed by threonine synthase: thrC (bwei_3048).
  Chorismate <=> Prephenate (R01715, EC 5.4.99.5). Catalysed by 3-deoxy-7-phosphoheptulonate synthase / chorismate mutase: aroA2.
  Prephenate => Phenylpyruvate. Prephenate <=> Phenylpyruvate + H2O + CO2 (R01373, EC 4.2.1.51). Catalysed by prephenate dehydratase: pheA (bwei_0506).
  Phenylpyruvate => L-Phenylalanine. L-Phenylalanine + 2-Oxoglutarate <=> Phenylpyruvate + L-Glutamate (R00694, EC 2.6.1.1, 2.6.1.9). Catalysed by aspartate aminotransferase: aspB1 (bwei_3445); histidinol-phosphate aminotransferase: hisC1, hisC2.
  Prephenate => 3-(4-Hydroxyphenyl)pyruvate. Prephenate + NAD+ <=> 3-(4-Hydroxyphenyl)pyruvate + CO2 + NADH + H+ (R01728, EC 1.3.1.12). Catalysed by prephenate dehydrogenase: tyrA (bwei_2076).
  3-(4-Hydroxyphenyl)pyruvate => L-Tyrosine. L-Tyrosine + 2-Oxoglutarate <=> 3-(4-Hydroxyphenyl)pyruvate + L-Glutamate (R00734, EC 2.6.1.1, 2.6.1.9). Catalysed by aspartate aminotransferase: aspB1; histidinol-phosphate aminotransferase: hisC1, hisC2.
  L-Arogenate => L-Phenylalanine. L-Arogenate <=> L-Phenylalanine + H2O + CO2 (R00691, EC 4.2.1.51). Catalysed by prephenate dehydratase: pheA.
  D-Ribose 5-phosphate => 5-Phospho-alpha-D-ribose 1-diphosphate. ATP + D-Ribose 5-phosphate <=> AMP + 5-Phospho-alpha-D-ribose 1-diphosphate (R01049, EC 2.7.6.1). Catalysed by ribose-phosphate pyrophosphokinase: prs (bwei_5677).
  Pyruvate => Oxaloacetate. ATP + Pyruvate + HCO3- <=> ADP + Orthophosphate + Oxaloacetate (R00344, EC 6.4.1.1). Catalysed by pyruvate carboxylase: pyc (bwei_1008).
  3-Methyl-2-oxobutanoic acid => alpha-Isopropylmalate. alpha-Isopropylmalate + CoA <=> Acetyl-CoA + 3-Methyl-2-oxobutanoic acid + H2O (R01213, EC 2.3.3.13). Catalysed by 2-isopropylmalate synthase: leuA (bwei_3597).
  alpha-Isopropylmalate => (2R,3S)-3-Isopropylmalate. (2R,3S)-3-Isopropylmalate <=> alpha-Isopropylmalate (R10170, EC 4.2.1.33). Catalysed by 3-isopropylmalate/(R)-2-methylmalate dehydratase large subunit: leuC; 3-isopropylmalate/(R)-2-methylmalate dehydratase small subunit: leuD.
  (2R,3S)-3-Isopropylmalate => 4-Methyl-2-oxopentanoate. (2R,3S)-3-Isopropylmalate + NAD+ <=> 4-Methyl-2-oxopentanoate + CO2 + NADH + H+ (R10052, EC 1.1.1.85). Catalysed by 3-isopropylmalate dehydrogenase: leuB.
  L-Aspartate <=> Oxaloacetate. L-Aspartate + 2-Oxoglutarate <=> Oxaloacetate + L-Glutamate (R00355, EC 2.6.1.1). Catalysed by aspartate aminotransferase: aspB1.
  L-Aspartate => L-Asparagine. ATP + L-Aspartate + Ammonia <=> AMP + Diphosphate + L-Asparagine (R00483, EC 6.3.1.1). Catalysed by aspartate--ammonia ligase: asnA (bwei_3217).
  L-Aspartate => L-Asparagine. ATP + L-Aspartate + L-Glutamine + H2O <=> AMP + Diphosphate + L-Asparagine + L-Glutamate (R00578, EC 6.3.5.4). Catalysed by asparagine synthase (glutamine-hydrolysing): asnB1 (bwei_2789), asnB3 (bwei_3266), asnB2 (bwei_3854).
  L-Glutamate => L-Glutamine. ATP + L-Glutamate + Ammonia <=> ADP + Orthophosphate + L-Glutamine (R00253, EC 6.3.1.2). Catalysed by glutamine synthetase: glnA (bwei_1263).
  L-Glutamine => L-Glutamate. 2 L-Glutamate + NADP+ <=> L-Glutamine + 2-Oxoglutarate + NADPH + H+ (R00114, EC 1.4.1.13). Catalysed by glutamate synthase (NADPH) large chain: gltA (bwei_5292).
  Glycine <=> L-Serine. 5,10-Methylenetetrahydrofolate + Glycine + H2O <=> Tetrahydrofolate + L-Serine (R00945, EC 2.1.2.1). Catalysed by glycine hydroxymethyltransferase: glyA (bwei_4463).
  L-Serine => Pyruvate. L-Serine <=> Pyruvate + Ammonia (R00220, EC 4.3.1.17, 4.3.1.19). Catalysed by L-serine dehydratase: sdaAB (bwei_0811), sdaAA (bwei_0812); threonine dehydratase: ilvA.
  (S)-1-Pyrroline-5-carboxylate => L-Proline. L-Proline + NAD+ <=> (S)-1-Pyrroline-5-carboxylate + NADH + H+ (R01248, EC 1.5.1.2). Catalysed by pyrroline-5-carboxylate reductase: bwei_0813, proC, bwei_5540.
  O-Phospho-L-serine => L-Cysteine. O-Phospho-L-serine + Hydrogen sulfide <=> L-Cysteine + Orthophosphate (R07274, EC 2.5.1.47). Catalysed by cysteine synthase: cysK2, cysK1.
  L-Phenylalanine => L-Tyrosine. Tetrahydrobiopterin + L-Phenylalanine + Oxygen <=> Dihydrobiopterin + L-Tyrosine + H2O (R01795, EC 1.14.16.1). Catalysed by phenylalanine-4-hydroxylase: pah (bwei_0581).
  L-Histidinol => L-Histidine. L-Histidinol + 2 NAD+ + H2O <=> L-Histidine + 2 NADH + 2 H+ (R01158, EC 1.1.1.23). Catalysed by histidinol dehydrogenase: hisD.
  L-Leucine <=> 4-Methyl-2-oxopentanoate. L-Leucine + 2-Oxoglutarate <=> 4-Methyl-2-oxopentanoate + L-Glutamate (R01090, EC 2.6.1.42). Catalysed by branched-chain amino acid aminotransferase: ilvE.

[Modules complete in this genome]
  Lysine biosynthesis, DAP aminotransferase pathway, aspartate => lysine (M00527)
  Valine/isoleucine biosynthesis, pyruvate => valine / 2-oxobutanoate => isoleucine (M00019)
  Cysteine biosynthesis, serine => cysteine (M00021)
  Shikimate pathway, phosphoenolpyruvate + erythrose-4P => chorismate (M00022)
  Tryptophan biosynthesis, chorismate => tryptophan (M00023)
  Histidine biosynthesis, PRPP => histidine (M00026)
  Ornithine biosynthesis, glutamate => ornithine (M00028)
  Citrate cycle, first carbon oxidation, oxaloacetate => 2-oxoglutarate (M00010)
  Glycolysis, core module involving three-carbon compounds (M00002)
  PRPP biosynthesis, ribose-5P => PRPP (M00005)
  Lysine biosynthesis, acetyl-DAP pathway, aspartate => lysine (M00525)
  Pentose phosphate pathway, non-oxidative phase, fructose-6P => ribose-5P (M00007)
  Proline biosynthesis, glutamate => proline (M00015)
  Methionine biosynthesis, aspartate => homoserine => methionine (M00017)
  Threonine biosynthesis, aspartate => homoserine => threonine (M00018)
  Isoleucine biosynthesis, threonine => 2-oxobutanoate => isoleucine (M00570)
  Leucine biosynthesis, 2-oxoisovalerate => 2-oxoisocaproate (M00432)
  Cysteine biosynthesis, methionine => cysteine (M00609)
  Arginine biosynthesis, ornithine => arginine (M00844)
